A KEGG organism pathway
Organism: Thiosulfativibrio zosterae (Prokaryotes > Bacteria > other Gammaproteobacteria > Thiosulfativibrio)
Genes are placed on KEGG's reference pathway by orthology. The organism may not use every step.

Reaction sequence 1
Step 1: alpha-D-Glucose => alpha-D-Glucose 6-phosphate. ATP + alpha-D-Glucose <=> ADP + alpha-D-Glucose 6-phosphate (R01786, EC 2.7.1.2). Catalysed by glucokinase: glk_1 (THMIRHAT_05900), glk_2 (THMIRHAT_11910).
Step 2: alpha-D-Glucose 6-phosphate <=> D-Fructose 6-phosphate (R13199, EC 5.3.1.9). Catalysed by glucose-6-phosphate isomerase: pgi (THMIRHAT_07030).
Step 3: D-Fructose 6-phosphate => D-Fructose 1,6-bisphosphate. ATP + D-Fructose 6-phosphate <=> ADP + D-Fructose 1,6-bisphosphate (R00756, EC 2.7.1.11). Catalysed by ATP-dependent phosphofructokinase / diphosphate-dependent phosphofructokinase: pfp (THMIRHAT_09390).
Step 4: D-Fructose 1,6-bisphosphate <=> Glycerone phosphate + D-Glyceraldehyde 3-phosphate (R01068, EC 4.1.2.13). Catalysed by fructose-bisphosphate aldolase, class II: fba (THMIRHAT_04090).
Step 5: Glycerone phosphate <=> D-Glyceraldehyde 3-phosphate. D-Glyceraldehyde 3-phosphate <=> Glycerone phosphate (R01015, EC 5.3.1.1). Catalysed by triosephosphate isomerase (TIM): tpiA (THMIRHAT_16900).
Step 6: D-Glyceraldehyde 3-phosphate <=> 3-Phospho-D-glyceroyl phosphate. D-Glyceraldehyde 3-phosphate + Orthophosphate + NAD+ <=> 3-Phospho-D-glyceroyl phosphate + NADH + H+ (R01061, EC 1.2.1.12). Catalysed by glyceraldehyde 3-phosphate dehydrogenase (phosphorylating): gap (THMIRHAT_04060).
Step 7: 3-Phospho-D-glyceroyl phosphate <=> 3-Phospho-D-glycerate. ATP + 3-Phospho-D-glycerate <=> ADP + 3-Phospho-D-glyceroyl phosphate (R01512, EC 2.7.2.3). Catalysed by phosphoglycerate kinase: pgk (THMIRHAT_04070).
Step 8: 3-Phospho-D-glycerate <=> 2-Phospho-D-glycerate. 2-Phospho-D-glycerate <=> 3-Phospho-D-glycerate (R01518, EC 5.4.2.11, 5.4.2.12). Catalysed by 2,3-bisphosphoglycerate-dependent phosphoglycerate mutase: THMIRHAT_19020; 2,3-bisphosphoglycerate-independent phosphoglycerate mutase: gpmI (THMIRHAT_02410).
Step 9: 2-Phospho-D-glycerate <=> Phosphoenolpyruvate. 2-Phospho-D-glycerate <=> Phosphoenolpyruvate + H2O (R00658, EC 4.2.1.11). Catalysed by enolase 1/2/3: eno (THMIRHAT_15210).
Step 10: Phosphoenolpyruvate => Pyruvate. ATP + Pyruvate <=> ADP + Phosphoenolpyruvate (R00200, EC 2.7.1.40). Catalysed by pyruvate kinase: pykA (THMIRHAT_04080).

Reaction sequence 2
Step 1: beta-D-Glucose 6-phosphate => D-Glucono-1,5-lactone 6-phosphate. beta-D-Glucose 6-phosphate + NADP+ <=> D-Glucono-1,5-lactone 6-phosphate + NADPH + H+ (R02736, EC 1.1.1.363, 1.1.1.49). Catalysed by glucose-6-phosphate 1-dehydrogenase: zwf (THMIRHAT_14170). Alternatively: beta-D-Glucose 6-phosphate + NAD+ <=> D-Glucono-1,5-lactone 6-phosphate + NADH + H+ (R10907, EC 1.1.1.363). Catalysed by glucose-6-phosphate 1-dehydrogenase: zwf.
Step 2: D-Glucono-1,5-lactone 6-phosphate => 6-Phospho-D-gluconate. D-Glucono-1,5-lactone 6-phosphate + H2O <=> 6-Phospho-D-gluconate (R02035, EC 3.1.1.31). Catalysed by 6-phosphogluconolactonase: nagB (THMIRHAT_14160).
Step 3: 6-Phospho-D-gluconate => D-Ribulose 5-phosphate. 6-Phospho-D-gluconate + NADP+ <=> D-Ribulose 5-phosphate + CO2 + NADPH + H+ (R01528, EC 1.1.1.44). Catalysed by 6-phosphogluconate dehydrogenase: gnd (THMIRHAT_14180). Alternatively: 6-Phospho-D-gluconate + NAD+ <=> D-Ribulose 5-phosphate + CO2 + NADH + H+ (R10221, EC 1.1.1.343). Catalysed by 6-phosphogluconate dehydrogenase: gnd.

Reaction sequence 3
Step 1: Oxaloacetate + Acetyl-CoA <=> Citrate. Citrate + CoA <=> Acetyl-CoA + H2O + Oxaloacetate (R00351, EC 2.3.3.5). Catalysed by 2-methylcitrate synthase: THMIRHAT_19860.
Step 2: Citrate => Isocitrate. Citrate <=> cis-Aconitate + H2O (R01325, EC 4.2.1.3). Catalysed by aconitate hydratase 2 / 2-methylisocitrate dehydratase: THMIRHAT_14090. Then: Isocitrate <=> cis-Aconitate + H2O (R01900, EC 4.2.1.3). Catalysed by aconitate hydratase 2 / 2-methylisocitrate dehydratase: THMIRHAT_14090. Alternatively: Citrate <=> Isocitrate (R01324, EC 4.2.1.3). Catalysed by aconitate hydratase 2 / 2-methylisocitrate dehydratase: THMIRHAT_14090.
Step 3: Isocitrate => 2-Oxoglutarate. Isocitrate + NADP+ <=> Oxalosuccinate + NADPH + H+ (R01899, EC 1.1.1.42). Catalysed by isocitrate dehydrogenase: THMIRHAT_15390. Then: Oxalosuccinate <=> 2-Oxoglutarate + CO2 (R00268, EC 1.1.1.42). Catalysed by isocitrate dehydrogenase: THMIRHAT_15390. Alternatively: Isocitrate + NADP+ <=> 2-Oxoglutarate + CO2 + NADPH + H+ (R00267, EC 1.1.1.42). Catalysed by isocitrate dehydrogenase: THMIRHAT_15390.

Reaction sequence 4
Step 1: Acetyl-CoA <=> Acetyl phosphate. Acetyl-CoA + Orthophosphate <=> CoA + Acetyl phosphate (R00230, EC 2.3.1.8). Catalysed by phosphate acetyltransferase: pta (THMIRHAT_01260).
Step 2: Acetyl phosphate <=> Acetate. ATP + Acetate <=> ADP + Acetyl phosphate (R00315, EC 2.7.2.1). Catalysed by acetate kinase: ackA (THMIRHAT_01250).

Reaction sequence 5 (genes listed for only part of it)
Step 1: CO2 + D-Ribulose 1,5-bisphosphate => 3-Phospho-D-glycerate. D-Ribulose 1,5-bisphosphate + CO2 + H2O <=> 2 3-Phospho-D-glycerate (R00024, EC 4.1.1.39). Catalysed by ribulose-bisphosphate carboxylase large chain: cbbL_1 (THMIRHAT_18760), cbbM (THMIRHAT_19180), cbbL_2 (THMIRHAT_21380); ribulose-bisphosphate carboxylase small chain: rbcS_1 (THMIRHAT_18750), rbcS_2 (THMIRHAT_21370).
Step 2: 3-Phospho-D-glycerate <=> 3-Phospho-D-glyceroyl phosphate. Reaction R01512 (pgk), as in step 7 of reaction sequence 1.
Step 3: 3-Phospho-D-glyceroyl phosphate <=> D-Glyceraldehyde 3-phosphate. Reaction R01061 (gap), as in step 6 of reaction sequence 1.
Step 4: D-Glyceraldehyde 3-phosphate <=> Glycerone phosphate. Reaction R01015 (tpiA), as in step 5 of reaction sequence 1.
Step 5: D-Glyceraldehyde 3-phosphate + Glycerone phosphate <=> D-Fructose 1,6-bisphosphate. Reaction R01068 (fba), as in step 4 of reaction sequence 1.
Step 6: D-Fructose 1,6-bisphosphate => D-Fructose 6-phosphate. D-Fructose 1,6-bisphosphate + H2O <=> D-Fructose 6-phosphate + Orthophosphate (R00762, EC 3.1.3.11). Catalysed by fructose-1,6-bisphosphatase I: fbp (THMIRHAT_17490).
Step 7: D-Fructose 6-phosphate + D-Glyceraldehyde 3-phosphate <=> D-Erythrose 4-phosphate + D-Xylulose 5-phosphate (R01067, EC 2.2.1.1). Catalysed by transketolase: tkt1 (THMIRHAT_04050).
Step 8: D-Erythrose 4-phosphate + Glycerone phosphate => Sedoheptulose 1,7-bisphosphate. Sedoheptulose 1,7-bisphosphate <=> Glycerone phosphate + D-Erythrose 4-phosphate (R01829, EC 4.1.2.13). Catalysed by fructose-bisphosphate aldolase, class II: fba.
Step 9: From the product of step 7: D-Erythrose 4-phosphate + D-Fructose 6-phosphate <=> Sedoheptulose 7-phosphate + D-Glyceraldehyde 3-phosphate. Reaction R08575. No gene is listed for this step.
Step 10: From the product of step 8: Sedoheptulose 1,7-bisphosphate => Sedoheptulose 7-phosphate. Reaction R01845. No gene is listed for this step.
Step 11: Sedoheptulose 7-phosphate + D-Glyceraldehyde 3-phosphate <=> D-Ribose 5-phosphate + D-Xylulose 5-phosphate (R01641, EC 2.2.1.1). Catalysed by transketolase: tkt1.
Step 12: D-Ribose 5-phosphate <=> D-Ribulose 5-phosphate (R01056, EC 5.3.1.6). Catalysed by ribose 5-phosphate isomerase A: rpiA (THMIRHAT_11660).
Step 13: From the product of step 11: D-Xylulose 5-phosphate <=> D-Ribulose 5-phosphate. D-Ribulose 5-phosphate <=> D-Xylulose 5-phosphate (R01529, EC 5.1.3.1). Catalysed by ribulose-phosphate 3-epimerase: THMIRHAT_04270.
Step 14: D-Ribulose 5-phosphate => D-Ribulose 1,5-bisphosphate. ATP + D-Ribulose 5-phosphate <=> ADP + D-Ribulose 1,5-bisphosphate (R01523, EC 2.7.1.19). Catalysed by phosphoribulokinase: prk (THMIRHAT_00050).

Reaction sequence 6 (genes listed for only part of it)
Step 1: Acetyl-CoA + Oxaloacetate <=> Citrate. Reaction R00351 (THMIRHAT_19860), as in step 1 of reaction sequence 3.
Step 2: Citrate => Isocitrate. Reaction R01325 (THMIRHAT_14090), as in step 2 of reaction sequence 3. Then: Reaction R01900 (THMIRHAT_14090), as in step 2 of reaction sequence 3. Alternatively: Reaction R01324 (THMIRHAT_14090), as in step 2 of reaction sequence 3.
Step 3: Isocitrate => 2-Oxoglutarate. Reaction R01899 (THMIRHAT_15390), as in step 3 of reaction sequence 3. Then: Reaction R00268 (THMIRHAT_15390), as in step 3 of reaction sequence 3. Alternatively: Reaction R00267 (THMIRHAT_15390), as in step 3 of reaction sequence 3.
Step 4: 2-Oxoglutarate + Enzyme N6-(lipoyl)lysine => [Dihydrolipoyllysine-residue succinyltransferase] S-succinyldihydrolipoyllysine. Reaction R00621 then R03316 or R01700. No gene is listed for this step.
Step 5: [Dihydrolipoyllysine-residue succinyltransferase] S-succinyldihydrolipoyllysine => Succinyl-CoA + Enzyme N6-(dihydrolipoyl)lysine. Reaction R02570. No gene is listed for this step.
Step 6: Enzyme N6-(dihydrolipoyl)lysine => Enzyme N6-(lipoyl)lysine. Enzyme N6-(dihydrolipoyl)lysine + NAD+ <=> Enzyme N6-(lipoyl)lysine + NADH + H+ (R07618, EC 1.8.1.4). Catalysed by dihydrolipoyl dehydrogenase: lpdA (THMIRHAT_09850), THMIRHAT_17460.
Alternative to steps 4-5: 2-Oxoglutarate <=> Succinyl-CoA. 2 Reduced ferredoxin + Succinyl-CoA + CO2 + 2 H+ <=> 2 Oxidized ferredoxin + 2-Oxoglutarate + CoA (R01197, EC 1.2.7.11, 1.2.7.3). Catalysed by 2-oxoglutarate/2-oxoacid ferredoxin oxidoreductase subunit alpha: THMIRHAT_05020; 2-oxoglutarate/2-oxoacid ferredoxin oxidoreductase subunit beta: THMIRHAT_05030.
Step 7: Succinyl-CoA <=> Succinate. ATP + Succinate + CoA <=> ADP + Orthophosphate + Succinyl-CoA (R00405, EC 6.2.1.5). Catalysed by succinyl-CoA synthetase alpha subunit: sucD (THMIRHAT_12350); succinyl-CoA synthetase beta subunit: sucC (THMIRHAT_12340).
Step 8: Succinate <=> Fumarate. Reaction R02164. No gene is listed for this step.
Step 9: Fumarate <=> (S)-Malate. (S)-Malate <=> Fumarate + H2O (R01082, EC 4.2.1.2). Catalysed by fumarate hydratase, class II: fumC (THMIRHAT_10390).
Step 10: (S)-Malate => Oxaloacetate. (S)-Malate + Quinone <=> Oxaloacetate + Hydroquinone (R00361, EC 1.1.5.4). Catalysed by malate dehydrogenase (quinone): mqo (THMIRHAT_03310).

Reaction sequence 7 (genes listed for only part of it)
Step 1: 3-Phospho-D-glycerate => 3-Phosphonooxypyruvate. Reaction R01513. No gene is listed for this step.
Step 2: 3-Phosphonooxypyruvate => O-Phospho-L-serine. O-Phospho-L-serine + 2-Oxoglutarate <=> 3-Phosphonooxypyruvate + L-Glutamate (R04173, EC 2.6.1.52). Catalysed by phosphoserine aminotransferase: serC (THMIRHAT_13370).
Step 3: O-Phospho-L-serine => L-Serine. O-Phospho-L-serine + H2O <=> L-Serine + Orthophosphate (R00582, EC 3.1.3.3). Catalysed by phosphoserine phosphatase: THMIRHAT_07800.

Further reactions
Acetyl-CoA => Malonyl-CoA. ATP + Acetyl-CoA + HCO3- <=> ADP + Orthophosphate + Malonyl-CoA (R00742, EC 6.4.1.2). Catalysed by acetyl-CoA carboxylase, biotin carboxylase subunit: accC (THMIRHAT_06120); acetyl-CoA carboxylase carboxyl transferase subunit alpha: accA (THMIRHAT_15250); acetyl-CoA carboxylase carboxyl transferase subunit beta: accD (THMIRHAT_17000); acetyl-CoA carboxylase biotin carboxyl carrier protein: accB (THMIRHAT_06130).
Acetyl-CoA <=> Pyruvate. 2 Reduced ferredoxin + Acetyl-CoA + CO2 + 2 H+ <=> 2 Oxidized ferredoxin + Pyruvate + CoA (R01196, EC 1.2.7.11). Catalysed by 2-oxoglutarate/2-oxoacid ferredoxin oxidoreductase subunit alpha: THMIRHAT_05020; 2-oxoglutarate/2-oxoacid ferredoxin oxidoreductase subunit beta: THMIRHAT_05030.
Pyruvate => Phosphoenolpyruvate. ATP + Pyruvate + H2O <=> AMP + Phosphoenolpyruvate + Orthophosphate (R00199, EC 2.7.9.2). Catalysed by pyruvate, water dikinase: ppsA (THMIRHAT_11140).
Phosphoenolpyruvate => Oxaloacetate. Orthophosphate + Oxaloacetate <=> H2O + Phosphoenolpyruvate + CO2 (R00345, EC 4.1.1.31). Catalysed by phosphoenolpyruvate carboxylase: ppc (THMIRHAT_17820).
D-Ribulose 1,5-bisphosphate => 2-Phosphoglycolate + 3-Phospho-D-glycerate. D-Ribulose 1,5-bisphosphate + Oxygen <=> 3-Phospho-D-glycerate + 2-Phosphoglycolate (R03140, EC 4.1.1.39). Catalysed by ribulose-bisphosphate carboxylase large chain: cbbL_1, cbbM, cbbL_2; ribulose-bisphosphate carboxylase small chain: rbcS_1, rbcS_2.
Glyoxylate + L-Glutamate => 2-Oxoglutarate + Glycine. Glycine + 2-Oxoglutarate <=> Glyoxylate + L-Glutamate (R00372, EC 2.6.1.44). Catalysed by alanine-glyoxylate transaminase / serine-glyoxylate transaminase / serine-pyruvate transaminase: agxT (THMIRHAT_21780).
Glyoxylate => Glycine. L-Alanine + Glyoxylate <=> Pyruvate + Glycine (R00369, EC 2.6.1.44). Catalysed by alanine-glyoxylate transaminase / serine-glyoxylate transaminase / serine-pyruvate transaminase: agxT.
Glycine => L-Serine. 5,10-Methylenetetrahydrofolate + Glycine + H2O <=> Tetrahydrofolate + L-Serine (R00945, EC 2.1.2.1). Catalysed by glycine hydroxymethyltransferase: glyA2 (THMIRHAT_10210).
L-Serine + Glyoxylate <=> Hydroxypyruvate + Glycine (R00588, EC 2.6.1.45). Catalysed by alanine-glyoxylate transaminase / serine-glyoxylate transaminase / serine-pyruvate transaminase: agxT.
Glycine => Ammonia. Glycine + Tetrahydrofolate + NAD+ <=> 5,10-Methylenetetrahydrofolate + Ammonia + CO2 + NADH + H+ (R01221, EC 1.4.1.27). Catalysed by dihydrolipoyl dehydrogenase: lpdA, THMIRHAT_17460; glycine cleavage system H protein: gcvH (THMIRHAT_03470).
Acetate => Acetyl-CoA. ATP + Acetate + CoA <=> AMP + Diphosphate + Acetyl-CoA (R00235, EC 6.2.1.1). Catalysed by acetyl-CoA synthetase: acsA (THMIRHAT_13560).
Formate + Tetrahydrofolate => 10-Formyltetrahydrofolate. Tetrahydrofolate + Formate + ATP <=> ADP + Orthophosphate + 10-Formyltetrahydrofolate (R00943, EC 6.3.4.3). Catalysed by formate--tetrahydrofolate ligase: fhs (THMIRHAT_21820).
10-Formyltetrahydrofolate => 5,10-Methenyltetrahydrofolate. 5,10-Methenyltetrahydrofolate + H2O <=> 10-Formyltetrahydrofolate + H+ (R01655, EC 3.5.4.9). Catalysed by methylenetetrahydrofolate dehydrogenase (NADP+) / methenyltetrahydrofolate cyclohydrolase: folD (THMIRHAT_12090).
5,10-Methenyltetrahydrofolate => 5,10-Methylenetetrahydrofolate. 5,10-Methylenetetrahydrofolate + NADP+ <=> 5,10-Methenyltetrahydrofolate + NADPH (R01220, EC 1.5.1.5). Catalysed by methylenetetrahydrofolate dehydrogenase (NADP+) / methenyltetrahydrofolate cyclohydrolase: folD.
5,10-Methylenetetrahydrofolate => 5-Methyltetrahydrofolate. 5-Methyltetrahydrofolate + NAD+ <=> 5,10-Methylenetetrahydrofolate + NADH + H+ (R07168, EC 1.5.1.54). Catalysed by methylenetetrahydrofolate reductase (NADH): metF (THMIRHAT_05430).
Dihydrolipoylprotein => Lipoylprotein. Dihydrolipoylprotein + NAD+ <=> Lipoylprotein + NADH + H+ (R03815, EC 1.8.1.4). Catalysed by dihydrolipoyl dehydrogenase: lpdA, THMIRHAT_17460.
L-Serine => O-Acetyl-L-serine. L-Serine + Acetyl-CoA <=> O-Acetyl-L-serine + CoA (R00586, EC 2.3.1.30). Catalysed by serine O-acetyltransferase: cysE (THMIRHAT_07130).
D-Ribose 5-phosphate <=> 5-Phospho-alpha-D-ribose 1-diphosphate. ATP + D-Ribose 5-phosphate <=> AMP + 5-Phospho-alpha-D-ribose 1-diphosphate (R01049, EC 2.7.6.1). Catalysed by ribose-phosphate pyrophosphokinase: prs (THMIRHAT_19600).
(Z)-But-2-ene-1,2,3-tricarboxylate <=> (2S,3R)-3-Hydroxybutane-1,2,3-tricarboxylate. (2S,3R)-3-Hydroxybutane-1,2,3-tricarboxylate <=> (Z)-But-2-ene-1,2,3-tricarboxylate + H2O (R04425, EC 4.2.1.99). Catalysed by aconitate hydratase 2 / 2-methylisocitrate dehydratase: THMIRHAT_14090.
Pyruvate => Acetyl-CoA. Pyruvate + CoA + NAD+ <=> Acetyl-CoA + CO2 + NADH + H+ (R00209, EC 1.2.1.104). Catalysed by pyruvate dehydrogenase E1 component: aceE (THMIRHAT_09830); dihydrolipoyl dehydrogenase: lpdA, THMIRHAT_17460; pyruvate dehydrogenase E2 component (dihydrolipoyllysine-residue acetyltransferase): THMIRHAT_09840.
2-Oxoglutarate => Succinyl-CoA. 2-Oxoglutarate + CoA + NAD+ <=> Succinyl-CoA + CO2 + NADH + H+ (R08549, EC 1.2.1.105). Catalysed by dihydrolipoyl dehydrogenase: lpdA, THMIRHAT_17460.
alpha-D-Glucose 6-phosphate <=> beta-D-Fructose 6-phosphate (R02740, EC 5.3.1.9). Catalysed by glucose-6-phosphate isomerase: pgi.
L-Serine => Ammonia + Pyruvate. L-Serine <=> Pyruvate + Ammonia (R00220, EC 4.3.1.17, 4.3.1.19). Catalysed by L-serine dehydratase: sdaA (THMIRHAT_04980); threonine dehydratase: ilvA2 (THMIRHAT_11700).

Name of this pathway: Carbon metabolism - Thiosulfativibrio zosterae
KEGG pathway tzo01200
Class: Pathway map

Modules complete in this genome
Citrate cycle, first carbon oxidation, oxaloacetate => 2-oxoglutarate (M00010)
Glycolysis, core module involving three-carbon compounds (M00002)
PRPP biosynthesis, ribose-5P => PRPP (M00005)
Pentose phosphate pathway, oxidative phase, glucose-6P => ribulose-5P (M00006)
Glycolysis (Embden-Meyerhof pathway), glucose => pyruvate (M00001)
Phosphate acetyltransferase-acetate kinase pathway, acetyl-CoA => acetate (M00579)
Pyruvate oxidation, pyruvate => acetyl-CoA (M00307)
